Pentose phosphate pathway in Saccharomyces cerevisiae
Subsystem of Lahtvee2016 - Automatically generated model for S. cerevisiae - osmo600_3 (BioModels MODEL1511100017), a genome-scale metabolic model of Saccharomyces cerevisiae. It holds 10 reactions.

reaction | equation | compartment | EC | gene rule | PMID
PGM1_1_OLD: Phosphoglucomutase-1 | alpha-D-ribose 1-phosphate ⇌ D-ribose 5-phosphate | cytosol | 5.4.2.2 | - | -
r0031: Ribose-5-phosphate isomerase | D-ribulose 5-phosphate ⇌ D-ribose 5-phosphate | cytosol | 5.3.1.6 | - | -
r0032: Transketolase 1 | D-ribose 5-phosphate + D-xylulose 5-phosphate ⇌ D-glyceraldehyde 3-phosphate + sedoheptulose 7-phosphate | cytosol | 2.2.1.1 | - | -
r0034: Transaldolase | D-glyceraldehyde 3-phosphate + sedoheptulose 7-phosphate ⇌ D-erythrose 4-phosphate + beta-D-fructofuranose 6-phosphate | cytosol | 2.2.1.2 | - | -
r0033: Transketolase 1 | D-erythrose 4-phosphate + D-xylulose 5-phosphate ⇌ D-glyceraldehyde 3-phosphate + beta-D-fructofuranose 6-phosphate | cytosol | 2.2.1.1 | - | -
PGM1_2_OLD: Phosphoglucomutase-1 | D-glucose 1-phosphate ⇌ alpha-D-glucose 6-phosphate | cytosol | 5.4.2.2 | - | -
r0028: Probable 6-phosphogluconolactonase 1 | 6-O-phosphono-D-glucono-1,5-lactone + H2O → 6-phospho-D-gluconate | cytosol | 3.1.1.31 | - | -
r0029: 6-phosphogluconate dehydrogenase, decarboxylating 1 | NADP(+) + 6-phospho-D-gluconate → NADPH + D-ribulose 5-phosphate + CO2 | cytosol | 1.1.1.44 | - | -
r0030: Ribulose-phosphate 3-epimerase | D-ribulose 5-phosphate ⇌ D-xylulose 5-phosphate | cytosol | 5.1.3.1 | - | -
r0037: Probable ribokinase | ATP + D-ribose → ADP + D-ribose 5-phosphate | cytosol | 2.7.1.15 | - | -